# Cardiolipin Biosynthesis CL(i-14:0/i-13:0/i-22:0/a-15:0)[rac] (SMP0386410)

Organism: Homo sapiens
Category: Metabolite Pathway / Metabolic

## Reactions among these elements
1. Dihydroxyacetone phosphate + NADH => Glycerol 3-phosphate + NAD; catalyst: Glycerol-3-phosphate dehydrogenase [NAD(+)], cytoplasmic (GPD1)
2. Isotetradecanoyl-CoA + Glycerol 3-phosphate => Coenzyme A + LysoPA(i-14:0/0:0); catalyst: Glycerol-3-phosphate acyltransferase (GPAM)
3. LysoPA(i-14:0/0:0) + Isotridecanoyl-CoA => PA(i-14:0/i-13:0) + Coenzyme A; catalyst: 1-Acyl-sn-glycerol-3-phosphate acyltransferase epsilon (AGPAT5)
4. Cytidine triphosphate + PA(i-14:0/i-13:0) => Pyrophosphate + CDP-DG(i-14:0/i-13:0); catalyst: Phosphatidate cytidylyltransferase 2 (CDS2)
5. CDP-DG(i-14:0/i-13:0) + Glycerol 3-phosphate => PGP(i-14:0/i-13:0) + Cytidine monophosphate; catalyst: CDP-diacylglycerol--glycerol-3-phosphate 3-phosphatidyltransferase, mitochondrial (PGS1)

## Proteins
Glycerol-3-phosphate dehydrogenase [NAD(+)], cytoplasmic (GPD1, P21695); 1-Acyl-sn-glycerol-3-phosphate acyltransferase epsilon (AGPAT5, Q9NUQ2); Phosphatidate cytidylyltransferase 2 (CDS2, O95674); CDP-diacylglycerol--glycerol-3-phosphate 3-phosphatidyltransferase, mitochondrial (PGS1, Q32NB8); Phosphatidylglycerophosphatase and protein-tyrosine phosphatase 1 (PTPMT1, Q8WUK0); Cardiolipin synthase (CRLS1, Q9UJA2); Glycerol-3-phosphate acyltransferase

## Genes in the diagram
GPAM

## Metabolites
CDP-DG(i-14:0/i-13:0); CDP-DG(i-22:0/a-15:0); Coenzyme A; Cytidine monophosphate; Cytidine triphosphate; Dihydroxyacetone phosphate; Glycerol 3-phosphate; Hydrogen Ion; Isotetradecanoyl-CoA; Isotridecanoyl-CoA; LysoPA(i-14:0/0:0); NAD; NADH; PA(i-14:0/i-13:0); PG(16:0/16:0); PGP(i-14:0/i-13:0); Phosphate; Pyrophosphate; Water

## Summary
Cardiolipin (CL) is an important component of the inner mitochondrial membrane where it constitutes about 20% of the total lipid composition. It is essential for the optimal function of numerous enzymes that are involved in mitochondrial energy metabolism (Wikipedia). Cardiolipin biosynthesis occurs mainly in the mitochondria, but there also exists an alternative synthesis route for CDP-diacylglycerol that takes place in the endoplasmic reticulum. This second route may supplement this pathway. All membrane-localized enzymes are coloured dark green in the image. First, dihydroxyacetone phosphate (or glycerone phosphate) from glycolysis is used by the cytosolic enzyme glycerol-3-phosphate dehydrogenase [NAD(+)] to synthesize sn-glycerol 3-phosphate. Second, the mitochondrial outer membrane enzyme glycerol-3-phosphate acyltransferase esterifies an acyl-group to the sn-1 position of sn-glycerol 3-phosphate to form 1-acyl-sn-glycerol 3-phosphate (lysophosphatidic acid or LPA). Third, the enzyme 1-acyl-sn-glycerol-3-phosphate acyltransferase converts LPA into phosphatidic acid (PA or 1,2-diacyl-sn-glycerol 3-phosphate) by esterifying an acyl-group to the sn-2 position of the glycerol backbone. PA is then transferred to the inner mitochondrial membrane to continue cardiolipin synthesis. Fourth, magnesium-dependent phosphatidate cytidylyltransferase catalyzes the conversion of PA into CDP-diacylglycerol. Fifth, CDP-diacylglycerol--glycerol-3-phosphate 3-phosphatidyltransferase synthesizes phosphatidylglycerophosphate (PGP). Sixth, phosphatidylglycerophosphatase and protein-tyrosine phosphatase dephosphorylates PGP to form phosphatidylglycerol (PG). Last, cardiolipin synthase catalyzes the synthesis of cardiolipin by transferring a phosphatidyl group from a second CDP-diacylglycerol to PG. It requires a divalent metal cation cofactor.

## References
PMID 16678169, PMID 21173190, PMID 22409430, PMID 18238778, PMID 16460752, PMID 24549054, PMID 7772607, PMID 14702039, PMID 17974005